Membrane Lipid Metabolism in an organism or community that the file does not name
Subsystem of E. coli iJR904 (bioasp/meneco-pp), a genome-scale metabolic model of an organism or community that the file does not name. It holds 23 reactions.
The model file names no subsystems; reactions are grouped by the subsystem or pathway that their identifiers have in BiGG, VMH, KEGG or MetaCyc, so a group may be only a fragment of its pathway.

1. Acetyl-CoA C-acetyltransferase, EC 2.3.1.9
   2 Acetyl-CoA ⇌ CoA + Acetoacetyl-CoA  (cytosol)

2. Acetyl-CoA carboxylase, EC 6.4.1.2
   Acetyl-CoA + ATP C10H12N5O13P3 + Bicarbonate → ADP C10H12N5O10P2 + Malonyl CoA C24H33N7O19P3S + H+ + Phosphate  (cytosol)

3. Acyl-CoA dehydrogenase (butanoyl-CoA), EC 1.3.3.6, 1.3.8.1, 1.3.8.7
   Butanoyl-CoA + FAD ⇌ FADH2 + Crotonoyl-CoA  (cytosol)

4. 3-hydroxyacyl-CoA dehydratase (3-hydroxybutanoyl-CoA), EC 4.2.1.150, 4.2.1.17, 4.2.1.55
   (S)-3-Hydroxybutanoyl-CoA ⇌ H2O + Crotonoyl-CoA  (cytosol)

5. Acyl-CoA dehydrogenase (hexanoyl-CoA), EC 1.3.99.3
   FAD + Hexanoyl-CoA (n-C6:0CoA) ⇌ FADH2 + Trans-Hex-2-enoyl-CoA  (cytosol)

6. 3-hydroxyacyl-CoA dehydratase (3-hydroxyhexanoyl-CoA), EC 4.2.1.17, 4.2.1.74
   (S)-3-Hydroxyhexanoyl-CoA ⇌ H2O + Trans-Hex-2-enoyl-CoA  (cytosol)

7. Acyl-CoA dehydrogenase (octanoyl-CoA), EC 1.3.3.6, 1.3.8.7, 1.3.8.8
   FAD + Octanoyl-CoA (n-C8:0CoA) ⇌ Trans-Oct-2-enoyl-CoA + FADH2  (cytosol)

8. 3-hydroxyacyl-CoA dehydratase (3-hydroxyoctanoyl-CoA), EC 4.2.1.17, 4.2.1.74
   (S)-3-Hydroxyoctanoyl-CoA ⇌ Trans-Oct-2-enoyl-CoA + H2O  (cytosol)

9. Acyl-CoA dehydrogenase (decanoyl-CoA), EC 1.3.99.3
   Decanoyl-CoA (n-C10:0CoA) + FAD ⇌ FADH2 + Trans-Dec-2-enoyl-CoA  (cytosol)

10. 3-hydroxyacyl-CoA dehydratase (3-hydroxydecanoyl-CoA), EC 4.2.1.17, 4.2.1.74
   (S)-3-Hydroxydecanoyl-CoA ⇌ H2O + Trans-Dec-2-enoyl-CoA  (cytosol)

11. Acyl-CoA dehydrogenase (dodecanoyl-CoA), EC 1.3.3.6, 1.3.8.7, 1.3.8.8
   Dodecanoyl-CoA (n-C12:0CoA) + FAD ⇌ FADH2 + Trans-Dodec-2-enoyl-CoA  (cytosol)

12. 3-hydroxyacyl-CoA dehydratase (3-hydroxydodecanoyl-CoA), EC 4.2.1.17, 4.2.1.74
   (S)-3-Hydroxydodecanoyl-CoA ⇌ H2O + Trans-Dodec-2-enoyl-CoA  (cytosol)

13. Acyl-CoA dehydrogenase (hexadecanoyl-CoA), EC 1.3.3.6, 1.3.8.7, 1.3.8.8
   FAD + Palmitoyl-CoA (n-C16:0CoA) ⇌ FADH2 + Trans-Hexadec-2-enoyl-CoA  (cytosol)

14. 3-hydroxyacyl-CoA dehydratase (3-hydroxyhexadecanoyl-CoA), EC 4.2.1.17, 4.2.1.74
   (S)-3-Hydroxyhexadecanoyl-CoA ⇌ Trans-Hexadec-2-enoyl-CoA + H2O  (cytosol)

15. Acyl-CoA dehydrogenase (octadecanoyl-CoA)
   FAD + Stearoyl-CoA (n-C18:0CoA) ⇌ FADH2 + Trans-Octadec-2-enoyl-CoA  (cytosol)

16. 3-hydroxyacyl-CoA dehydratase (3-hydroxyoctadecanoyl-CoA), EC 4.2.1.134, 4.2.1.17
   (S)-3-Hydroxyoctadecanoyl-CoA ⇌ Trans-Octadec-2-enoyl-CoA + H2O  (cytosol)

17. 3-hydroxyacyl-CoA dehydratase (3-hydroxytetradecanoyl-CoA), EC 4.2.1.17, 4.2.1.74
   (S)-3-Hydroxytetradecanoyl-CoA ⇌ H2O + Trans-Tetradec-2-enoyl-CoA  (cytosol)

18. 3-hydroxyacyl-CoA dehydrogenase (3-oxohexanoyl-CoA), EC 1.1.1.211, 1.1.1.35
   (S)-3-Hydroxyhexanoyl-CoA + NAD+ → H+ + NADH + 3-Oxohexanoyl-CoA  (cytosol)

19. 3-hydroxyacyl-CoA dehydrogenase (3-oxodecanoyl-CoA), EC 1.1.1.211, 1.1.1.35
   (S)-3-Hydroxydecanoyl-CoA + NAD+ → H+ + 3-Oxodecanoyl-CoA + NADH  (cytosol)

20. 3-hydroxyacyl-CoA dehydrogenase (3-oxododecanoyl-CoA), EC 1.1.1.211, 1.1.1.35
   (S)-3-Hydroxydodecanoyl-CoA + NAD+ → H+ + 3-Oxododecanoyl-CoA + NADH  (cytosol)

21. 3-hydroxyacyl-CoA dehydrogenase (3-oxooctadecanoyl-CoA), EC 1.1.1.35
   (S)-3-Hydroxyoctadecanoyl-CoA + NAD+ → H+ + 3oodcoa + NADH  (cytosol)

22. Beta-ketoacyl-ACP synthase, EC 2.3.1.-, 2.3.1.179, 2.3.1.180
   Acetyl-ACP + H+ + Malonyl-[acyl-carrier protein] → CO2 + ACP + Acetoacetyl-ACP  (cytosol)

23. Beta-ketoacyl-ACP synthase (2), EC 2.3.1.180
   Acetyl-CoA + H+ + Malonyl-[acyl-carrier protein] → CO2 + CoA + Acetoacetyl-ACP  (cytosol)